One subsystem of m9-EX_glc_e:7.44Context_Model (extrevaro/e-merlin), a genome-scale metabolic model of Pseudomonas putida KT2440: 7 reactions and 6 genes.
The model file names no subsystems; reactions are grouped by the subsystem or pathway that their identifiers have in BiGG, VMH, KEGG or MetaCyc, so a group may be only a fragment of its pathway.

reaction | equation | compartment | EC | gene rule | PMID
Arsenite transporter via proton antiport  periplasm | Arsenite [cytosol] + H+ [periplasm] -> Arsenite [periplasm] + H+ [cytosol] | several | - | PP_1929 or PP_2717 | -
Chromate reductase | Chromate + 2 H+ + 2 O2 + 2 NADH -> Chromite + 2 Hydrogen peroxide + Superoxide anion + 2 NAD+ | cytosol | - | PP_4138 | -
Chromite transport out via proton antiport  cytoplasm to periplasm | Chromite [cytosol] + H+ [periplasm] -> Chromite [periplasm] + H+ [cytosol] | several | - | PP_2556 | -
Chromate reductase | Chromate + 2 H+ + 2 O2 + 2 NADPH -> Chromite + 2 Hydrogen peroxide + Superoxide anion + 2 NADP+ | cytosol | - | PP_4138 | -
Copper  Cu2  transport out via proton antiport  periplasm | Copper [cytosol] + H+ [periplasm] + Potassium [periplasm] -> Copper [periplasm] + H+ [cytosol] + Potassium [cytosol] | several | - | PP_0026 | -
Lead  Pb2  ABC transporter  efflux  periplasm | ATP C10H12N5O13P3 [cytosol] + H2O [cytosol] + Pb2 [cytosol] -> ADP C10H12N5O10P2 [cytosol] + H+ [cytosol] + Pb2 [periplasm] + Phosphate [cytosol] | several | - | PP_5139 | -
Antimonite transporter via proton antiport  periplasm | H+ [periplasm] + Antimonite [cytosol] -> H+ [cytosol] + Antimonite [periplasm] | several | - | PP_1929 or PP_2717 | -

Genes: PP_1929, PP_2717, PP_2556, PP_4138, PP_0026, PP_5139

Subsystem: Heavy Metal Tolerance